A KEGG organism pathway
Organism: Aggregatibacter actinomycetemcomitans ANH9381 (Prokaryotes > Bacteria > other Gammaproteobacteria > Aggregatibacter)
Derived from the reference map by orthology, which does not show that the pathway is active here.
Only part of this genome's gene assignments is listed here.

## Reaction sequence 1
Step 1: D-Glucose 1-phosphate => dTDP-glucose. dTTP + D-Glucose 1-phosphate <=> Diphosphate + dTDP-glucose (R02328, EC 2.7.7.24). Catalysed by glucose-1-phosphate thymidylyltransferase: ANH9381_2090.
Step 2: dTDP-glucose => dTDP-4-oxo-6-deoxy-D-glucose. dTDP-glucose <=> dTDP-4-oxo-6-deoxy-D-glucose + H2O (R06513, EC 4.2.1.46). Catalysed by dTDP-glucose 4,6-dehydratase: ANH9381_2070, ANH9381_2091.
Step 3: dTDP-4-oxo-6-deoxy-D-glucose <=> dTDP-4-dehydro-beta-L-rhamnose (R06514, EC 5.1.3.13). Catalysed by dTDP-4-dehydrorhamnose 3,5-epimerase: ANH9381_2088.
Step 4: dTDP-4-dehydro-beta-L-rhamnose => dTDP-L-rhamnose. dTDP-L-rhamnose + NADP+ <=> dTDP-4-dehydro-beta-L-rhamnose + NADPH + H+ (R02777, EC 1.1.1.133). Catalysed by dTDP-4-dehydrorhamnose reductase: ANH9381_2089.

## Further reactions
* 1D-myo-Inositol 3-phosphate => myo-Inositol. 1D-myo-Inositol 3-phosphate + H2O <=> myo-Inositol + Orthophosphate (R01187, EC 3.1.3.25). Catalysed by myo-inositol-1(or 4)-monophosphatase: ANH9381_1203, ANH9381_2199.
* myo-Inositol => 2,4,6/3,5-Pentahydroxycyclohexanone. myo-Inositol + NAD+ <=> 2,4,6/3,5-Pentahydroxycyclohexanone + NADH + H+ (R01183, EC 1.1.1.18). Catalysed by myo-inositol 2-dehydrogenase / D-chiro-inositol 1-dehydrogenase: ANH9381_2207.

This pathway is Streptomycin biosynthesis - Aggregatibacter actinomycetemcomitans ANH9381.
KEGG pathway aao00521
Class: Metabolism > Biosynthesis of other secondary metabolites

Streptomycin is an aminocyclitol-aminoglycoside antibiotic produced by Streptomyces griseus. Streptomycin consists of aminocyclitol (streptidine), 6-deoxyhexose (streptose), and N-methyl-L-glucosamine moieties, which are formed by independent biosynthetic pathways. All of the moieties are derived from D-glucose. The streptidine moiety is synthesized via myo-inositol, which is then oxidized at C-1 and transaminated to give scyllo-inosamine. After phosphorylation, the compound is transamidinated by arginine. The same procedure is repeated at the C-3 position. The streptose moiety is made from D-glucose via a dTDP-glucose pathway. The exact biosynthetic route for the N-methyl-L-glucosamine moiety is unknown, though the biosynthetic gene cluster have been proposed.

## Modules complete in this genome
* dTDP-L-Rha biosynthesis, Glc-1P => dTDP-L-Rha (M00793)
